Path2Models BMID000000141925: Penicillin and cephalosporin biosynthesis
Organism: Caulobacter segnis (strain ATCC 21756 / DSM 7131 / JCM 7823 / NBRC 15250 / LMG 17158 / TK0059)
1 reaction and 3 genes.
The model assigns no subsystems; reactions are grouped by the KEGG pathway of their KEGG reaction, so a group may be only a fragment of its pathway. Arrows are two-way because the pipeline did not curate directions.

1. Penicillin hydrolase (MNXR60099_i), EC 3.5.2.6
   H2O + penicillin <=> penicilloic acid  (intracellular)
   Genes: Cseg_1186 or Cseg_3400 or Cseg_3716

Genes: Cseg_1186, Cseg_3400, Cseg_3716